Cardiolipin Biosynthesis CL(i-12:0/a-17:0/i-24:0/a-17:0)[rac] (SMP0546935)

Organism: Bos taurus
Category: Metabolite Pathway / Metabolic
Propagated by homology from SMP0367873

Description:
Cardiolipin (CL) is an important component of the inner mitochondrial membrane where it constitutes about 20% of the total lipid composition. It is essential for the optimal function of numerous enzymes that are involved in mitochondrial energy metabolism (Wikipedia). Cardiolipin biosynthesis occurs mainly in the mitochondria, but there also exists an alternative synthesis route for CDP-diacylglycerol that takes place in the endoplasmic reticulum. This second route may supplement this pathway. All membrane-localized enzymes are coloured dark green in the image. First, dihydroxyacetone phosphate (or glycerone phosphate) from glycolysis is used by the cytosolic enzyme glycerol-3-phosphate dehydrogenase [NAD(+)] to synthesize sn-glycerol 3-phosphate. Second, the mitochondrial outer membrane enzyme glycerol-3-phosphate acyltransferase esterifies an acyl-group to the sn-1 position of sn-glycerol 3-phosphate to form 1-acyl-sn-glycerol 3-phosphate (lysophosphatidic acid or LPA). Third, the enzyme 1-acyl-sn-glycerol-3-phosphate acyltransferase converts LPA into phosphatidic acid (PA or 1,2-diacyl-sn-glycerol 3-phosphate) by esterifying an acyl-group to the sn-2 position of the glycerol backbone. PA is then transferred to the inner mitochondrial membrane to continue cardiolipin synthesis. Fourth, magnesium-dependent phosphatidate cytidylyltransferase catalyzes the conversion of PA into CDP-diacylglycerol. Fifth, CDP-diacylglycerol--glycerol-3-phosphate 3-phosphatidyltransferase synthesizes phosphatidylglycerophosphate (PGP). Sixth, phosphatidylglycerophosphatase and protein-tyrosine phosphatase dephosphorylates PGP to form phosphatidylglycerol (PG). Last, cardiolipin synthase catalyzes the synthesis of cardiolipin by transferring a phosphatidyl group from a second CDP-diacylglycerol to PG. It requires a divalent metal cation cofactor.

Proteins:
Glycerol-3-phosphate dehydrogenase [NAD(+)], cytoplasmic (GPD1, Q5EA88); Glycerol-3-phosphate dehydrogenase [NAD(+)], cytoplasmic (GPD1, Q2HJE6); Phosphatidate cytidylyltransferase 2 (CDS2, A0JNC1); CDP-diacylglycerol--glycerol-3-phosphate 3-phosphatidyltransferase, mitochondrial (PGS1, Q2KJ28); Glycerol-3-phosphate acyltransferase; 1-Acyl-sn-glycerol-3-phosphate acyltransferase epsilon; Phosphatidylglycerophosphatase and protein-tyrosine phosphatase 1; Cardiolipin synthase

Genes in the diagram:
GPAM, AGPAT4, PTPMT1, CRLS1

Metabolites:
Anteisoheptadecanoyl-CoA; CDP-DG(i-12:0/a-17:0); CDP-DG(i-24:0/a-17:0); Coenzyme A; Cytidine monophosphate; Cytidine triphosphate; Dihydroxyacetone phosphate; Glycerol 3-phosphate; Hydrogen Ion; Isododecanoyl-CoA; LysoPA(i-12:0/0:0); NAD; NADH; PA(i-12:0/a-17:0); PG(16:0/16:0); PGP(i-12:0/a-17:0); Phosphate; Pyrophosphate; Water

Reactions among these elements:
1. Dihydroxyacetone phosphate + NADH => Glycerol 3-phosphate + NAD; catalyst: Glycerol-3-phosphate dehydrogenase [NAD(+)], cytoplasmic (GPD1)
2. Isododecanoyl-CoA + Glycerol 3-phosphate => Coenzyme A + LysoPA(i-12:0/0:0); catalyst: Glycerol-3-phosphate acyltransferase
3. LysoPA(i-12:0/0:0) + Anteisoheptadecanoyl-CoA => PA(i-12:0/a-17:0) + Coenzyme A; catalyst: 1-Acyl-sn-glycerol-3-phosphate acyltransferase epsilon
4. Cytidine triphosphate + PA(i-12:0/a-17:0) => Pyrophosphate + CDP-DG(i-12:0/a-17:0); catalyst: Phosphatidate cytidylyltransferase 2
5. CDP-DG(i-12:0/a-17:0) + Glycerol 3-phosphate => PGP(i-12:0/a-17:0) + Cytidine monophosphate; catalyst: CDP-diacylglycerol--glycerol-3-phosphate 3-phosphatidyltransferase, mitochondrial

References:
PMID 16305752, PMID 16276094, PMID 19393038